One subsystem of bin10.mdl (vicru93/Community-scale-metabolic-modelling-in-AD), a genome-scale metabolic model of an organism or community that the file does not name: 5 reactions and 6 genes.
The model file names no subsystems; reactions are grouped by the subsystem or pathway that their identifiers have in BiGG, VMH, KEGG or MetaCyc, so a group may be only a fragment of its pathway.

1. UDP-N-acetyl-D-glucosamine:N-acetyl-alpha-D-muramyl(oyl-L-Ala-gamma-D-Glu-L-Lys-D-Ala-D-Ala)-diphosphoundecaprenol 4-beta-N-acetylglucosaminlytransferase, EC 2.4.1.227
   UDP-N-acetylglucosamine + MurAc(oyl-L-Ala-D-gamma-Glu-L-Lys-D-Ala-D-Ala)-diphospho- undecaprenol ⇌ UDP + Undecaprenyl-diphospho-N-acetylmuramoyl-(N-acetylglucosamine)-L-alanyl-gamma-D-glutamyl-L-lysyl-D-alanyl-D-alanine  (cytosol)
   Genes: bin10_SPAdes_re-assembly_contigs.fa_assembly.RAST.CDS.180 and bin10_SPAdes_re-assembly_contigs.fa_assembly.RAST.CDS.180_mRNA

2. UDP-N-acetylmuramoyl-L-alanyl-D-glutamyl-L-lysine:alanyl-D-alanine, EC 6.3.2.10
   ATP + Ala-Ala + UDP-N-acetylmuramoyl-L-alanyl-gamma-D-glutamyl-L-lysine → ADP + Phosphate + H+ + UDPMurAc(oyl-L-Ala-D-gamma-Glu-L-Lys-D-Ala-D-Ala)  (cytosol)
   Genes: bin10_SPAdes_re-assembly_contigs.fa_assembly.RAST.CDS.182 and bin10_SPAdes_re-assembly_contigs.fa_assembly.RAST.CDS.182_mRNA

3. Undecaprenyl-diphosphate phosphohydrolase, EC 3.6.1.27
   H2O + Bactoprenyl diphosphate → Phosphate + 2 H+ + Undecaprenylphosphate  (cytosol)
   Genes: bin10_SPAdes_re-assembly_contigs.fa_assembly.RAST.CDS.51_mRNA and bin10_SPAdes_re-assembly_contigs.fa_assembly.RAST.CDS.51

4. UDP-N-acetylmuramoyl-L-alanyl-gamma-D-glutamyl-meso-2,6-diaminopimeloyl-D-alanyl-D-alanine:undecaprenyl-phosphate phospho-N-acetylmuramoyl-pentapeptide-transferase, EC 2.7.8.13
   Undecaprenylphosphate + UDP-N-acetylmuramoyl-L-alanyl-D-glutamyl-6-carboxy-L-lysyl-D-alanyl- D-alanine → UMP + Undecaprenyl-diphospho-N-acetylmuramoyl-L-alanyl-D-glutamyl-meso-2-6-diaminopimeloyl-D-alanyl-D-alanine  (cytosol)

5. UDP-N-acetyl-D-glucosamine:undecaprenyl-diphospho-N-acetylmuramoyl-L-alanyl-gamma-D-glutamyl-meso-2,6-diaminopimeloyl-D-alanyl-D-alanine 4-beta-N-acetylglucosaminlytransferase, EC 2.4.1.227
   UDP-N-acetylglucosamine + Undecaprenyl-diphospho-N-acetylmuramoyl-L-alanyl-D-glutamyl-meso-2-6-diaminopimeloyl-D-alanyl-D-alanine ⇌ UDP + Undecaprenyl-diphospho-N-acetylmuramoyl--N-acetylglucosamine-L-ala-D-glu-meso-2-6-diaminopimeloyl-D-ala-D-ala  (cytosol)
   Genes: bin10_SPAdes_re-assembly_contigs.fa_assembly.RAST.CDS.180 and bin10_SPAdes_re-assembly_contigs.fa_assembly.RAST.CDS.180_mRNA

Genes: bin10_SPAdes_re-assembly_contigs.fa_assembly.RAST.CDS.180, bin10_SPAdes_re-assembly_contigs.fa_assembly.RAST.CDS.180_mRNA, bin10_SPAdes_re-assembly_contigs.fa_assembly.RAST.CDS.182, bin10_SPAdes_re-assembly_contigs.fa_assembly.RAST.CDS.182_mRNA, bin10_SPAdes_re-assembly_contigs.fa_assembly.RAST.CDS.51_mRNA, bin10_SPAdes_re-assembly_contigs.fa_assembly.RAST.CDS.51

Subsystem: Peptidoglycan biosynthesis